A KEGG organism pathway
Organism: Enterobacter sp. ODB01 (Prokaryotes > Bacteria > Enterobacteria > Enterobacter) (part 1 of 2)
Derived from the reference map by orthology, which does not show that the pathway is active here.

## Reaction sequence 1
(1) Chorismate <=> Isochorismate (R01717, EC 5.4.4.2). Catalysed by menaquinone-specific isochorismate synthase: A4308_20065.
(2) Isochorismate => 2-Succinyl-5-enolpyruvyl-6-hydroxy-3-cyclohexene-1-carboxylate. Isochorismate + 2-Oxoglutarate <=> 2-Succinyl-5-enolpyruvyl-6-hydroxy-3-cyclohexene-1-carboxylate + CO2 (R08165, EC 2.2.1.9). Catalysed by 2-succinyl-5-enolpyruvyl-6-hydroxy-3-cyclohexene-1-carboxylate synthase: A4308_20060.
(3) 2-Succinyl-5-enolpyruvyl-6-hydroxy-3-cyclohexene-1-carboxylate => (1R,6R)-6-Hydroxy-2-succinylcyclohexa-2,4-diene-1-carboxylate. 2-Succinyl-5-enolpyruvyl-6-hydroxy-3-cyclohexene-1-carboxylate <=> (1R,6R)-6-Hydroxy-2-succinylcyclohexa-2,4-diene-1-carboxylate + Pyruvate (R08166, EC 4.2.99.20). Catalysed by 2-succinyl-6-hydroxy-2,4-cyclohexadiene-1-carboxylate synthase: A4308_20055.
(4) (1R,6R)-6-Hydroxy-2-succinylcyclohexa-2,4-diene-1-carboxylate => 2-Succinylbenzoate. 2-Succinylbenzoate + H2O <=> (1R,6R)-6-Hydroxy-2-succinylcyclohexa-2,4-diene-1-carboxylate (R04031, EC 4.2.1.113). Catalysed by o-succinylbenzoate synthase: A4308_20045.
(5) 2-Succinylbenzoate => 2-Succinylbenzoyl-CoA. ATP + 2-Succinylbenzoate + CoA <=> AMP + Diphosphate + 2-Succinylbenzoyl-CoA (R04030, EC 6.2.1.26). Catalysed by o-succinylbenzoate---CoA ligase: A4308_20040.
(6) 2-Succinylbenzoyl-CoA => 1,4-Dihydroxy-2-naphthoyl-CoA. 2-Succinylbenzoyl-CoA <=> 1,4-Dihydroxy-2-naphthoyl-CoA + H2O (R07263, EC 4.1.3.36). Catalysed by naphthoate synthase: A4308_20050.
(7) 1,4-Dihydroxy-2-naphthoyl-CoA => 1,4-Dihydroxy-2-naphthoate. 1,4-Dihydroxy-2-naphthoyl-CoA + H2O <=> 1,4-Dihydroxy-2-naphthoate + CoA (R07262, EC 3.1.2.28). Catalysed by 1,4-dihydroxy-2-naphthoyl-CoA hydrolase: A4308_13995.
(8) 1,4-Dihydroxy-2-naphthoate + all-trans-Polyprenyl diphosphate => Demethylmenaquinol. all-trans-Polyprenyl diphosphate + 1,4-Dihydroxy-2-naphthoate <=> Demethylmenaquinol + Diphosphate + CO2 (R10757, EC 2.5.1.74). Catalysed by 1,4-dihydroxy-2-naphthoate polyprenyltransferase: A4308_06605.
(9) Demethylmenaquinol => Menaquinol. Demethylmenaquinol + S-Adenosyl-L-methionine <=> Menaquinol + S-Adenosyl-L-homocysteine (R09736, EC 2.1.1.163). Catalysed by demethylmenaquinone methyltransferase / 2-methoxy-6-polyprenyl-1,4-benzoquinol methylase: ubiE (A4308_06100).

## Reaction sequence 2
(1) Chorismate <=> 4-Hydroxybenzoate. 4-Hydroxybenzoate + Pyruvate <=> Chorismate (R01302, EC 4.1.3.40). Catalysed by chorismate lyase: ubiC (A4308_01505).
(2) 4-Hydroxybenzoate + all-trans-Polyprenyl diphosphate => 4-Hydroxy-3-polyprenylbenzoate. all-trans-Polyprenyl diphosphate + 4-Hydroxybenzoate <=> 4-Hydroxy-3-polyprenylbenzoate + Diphosphate (R05000, EC 2.5.1.39). Catalysed by 4-hydroxybenzoate polyprenyltransferase: ubiA (A4308_01500).
(3) 4-Hydroxy-3-polyprenylbenzoate => 2-Polyprenylphenol. 2-Polyprenylphenol + CO2 <=> 4-Hydroxy-3-polyprenylbenzoate (R04985, EC 4.1.1.98). Catalysed by 4-hydroxy-3-polyprenylbenzoate decarboxylase: A4308_06060; flavin prenyltransferase: A4308_02390, A4308_20295.
(4) 2-Polyprenylphenol => 2-Polyprenyl-6-hydroxyphenol. 2-Polyprenylphenol + NADPH + H+ + Oxygen <=> 2-Polyprenyl-6-hydroxyphenol + NADP+ + H2O (R08768, EC 1.14.13.240). Catalysed by 2-polyprenylphenol 6-hydroxylase: A4308_03000.
(5) 2-Polyprenyl-6-hydroxyphenol => 2-Polyprenyl-6-methoxyphenol. 2-Polyprenyl-6-hydroxyphenol + S-Adenosyl-L-methionine <=> 2-Polyprenyl-6-methoxyphenol + S-Adenosyl-L-homocysteine (R08769, EC 2.1.1.222). Catalysed by 2-polyprenyl-6-hydroxyphenyl methylase / 3-demethylubiquinone-9 3-methyltransferase: A4308_19960.
(6) 2-Polyprenyl-6-methoxyphenol => 2-Methoxy-6-all-trans-polyprenyl-1,4-benzoquinol. 2-Polyprenyl-6-methoxyphenol + Oxygen <=> 2-Methoxy-6-all-trans-polyprenyl-1,4-benzoquinol + H2O (R12658, EC 1.14.13.-). Catalysed by 2-octaprenyl-6-methoxyphenol hydroxylase: A4308_03005.
(7) 2-Methoxy-6-all-trans-polyprenyl-1,4-benzoquinol => 5-Methoxy-2-methyl-3-(all-trans-polyprenyl)benzene-1,4-diol. S-Adenosyl-L-methionine + 2-Methoxy-6-all-trans-polyprenyl-1,4-benzoquinol <=> S-Adenosyl-L-homocysteine + 5-Methoxy-2-methyl-3-(all-trans-polyprenyl)benzene-1,4-diol (R09737, EC 2.1.1.201). Catalysed by demethylmenaquinone methyltransferase / 2-methoxy-6-polyprenyl-1,4-benzoquinol methylase: ubiE.
(8) 5-Methoxy-2-methyl-3-(all-trans-polyprenyl)benzene-1,4-diol => 3-Demethylubiquinol. 5-Methoxy-2-methyl-3-(all-trans-polyprenyl)benzene-1,4-diol + Reduced acceptor + Oxygen <=> 3-Demethylubiquinol + Acceptor + H2O (R12067, EC 1.14.99.60). Catalysed by 3-demethoxyubiquinol 3-hydroxylase: ubiF (A4308_10140).
(9) 3-Demethylubiquinol => Ubiquinol. S-Adenosyl-L-methionine + 3-Demethylubiquinol <=> S-Adenosyl-L-homocysteine + Ubiquinol (R12657, EC 2.1.1.64). Catalysed by 2-polyprenyl-6-hydroxyphenyl methylase / 3-demethylubiquinone-9 3-methyltransferase: A4308_19960.

## Reaction sequence 3 (genes listed for only part of it)
(1) Sulfur-carrier protein => Adenylyl-[sulfur-carrier protein]. Sulfur-carrier protein + ATP <=> Adenylyl-[sulfur-carrier protein] + Diphosphate (R07459, EC 2.7.7.73). Catalysed by sulfur carrier protein ThiS adenylyltransferase: A4308_08220.
(2) Adenylyl-[sulfur-carrier protein] => Thiocarboxy-[sulfur-carrier protein]. [Enzyme]-S-sulfanylcysteine + Adenylyl-[sulfur-carrier protein] + Reduced acceptor <=> AMP + Thiocarboxy-[sulfur-carrier protein] + [Enzyme]-cysteine + Acceptor (R07461, EC 2.8.1.4). Catalysed by tRNA uracil 4-sulfurtransferase: A4308_08855.
(3) New starting compound: L-Tyrosine => Iminoglycine. L-Tyrosine + S-Adenosyl-L-methionine + Reduced acceptor <=> Iminoglycine + 4-Cresol + 5'-Deoxyadenosine + L-Methionine + Acceptor (R10246, EC 4.1.99.19). Catalysed by 2-iminoacetate synthase: thiH (A4308_08205).
(4) 1-Deoxy-D-xylulose 5-phosphate + Iminoglycine + Thiocarboxy-[sulfur-carrier protein] => 2-[(2R,5Z)-2-Carboxy-4-methylthiazol-5(2H)-ylidene]ethyl phosphate. 1-Deoxy-D-xylulose 5-phosphate + Iminoglycine + Thiocarboxy-[sulfur-carrier protein] <=> 2-[(2R,5Z)-2-Carboxy-4-methylthiazol-5(2H)-ylidene]ethyl phosphate + Sulfur-carrier protein + 2 H2O (R10247, EC 2.8.1.10). Catalysed by thiazole synthase: A4308_08210.
(5) 2-[(2R,5Z)-2-Carboxy-4-methylthiazol-5(2H)-ylidene]ethyl phosphate => 2-(2-Carboxy-4-methylthiazol-5-yl)ethyl phosphate. Reaction R09977. No gene is listed for this step.
(6) New starting compound: Aminoimidazole ribotide => 4-Amino-2-methyl-5-(phosphooxymethyl)pyrimidine. Aminoimidazole ribotide + S-Adenosyl-L-methionine <=> 4-Amino-2-methyl-5-(phosphooxymethyl)pyrimidine + 5'-Deoxyadenosine + L-Methionine + Formate + CO (R03472, EC 4.1.99.17). Catalysed by phosphomethylpyrimidine synthase: A4308_08230.
(7) 4-Amino-2-methyl-5-(phosphooxymethyl)pyrimidine => 4-Amino-5-hydroxymethyl-2-methylpyrimidine diphosphate. ATP + 4-Amino-2-methyl-5-(phosphooxymethyl)pyrimidine <=> ADP + 4-Amino-5-hydroxymethyl-2-methylpyrimidine diphosphate (R04509, EC 2.7.4.7). Catalysed by hydroxymethylpyrimidine/phosphomethylpyrimidine kinase: A4308_19510.
(8) 4-Amino-5-hydroxymethyl-2-methylpyrimidine diphosphate + 2-(2-Carboxy-4-methylthiazol-5-yl)ethyl phosphate => Thiamin monophosphate. 4-Amino-5-hydroxymethyl-2-methylpyrimidine diphosphate + 2-(2-Carboxy-4-methylthiazol-5-yl)ethyl phosphate <=> Thiamin monophosphate + Diphosphate + CO2 (R10712, EC 2.5.1.3). Catalysed by thiamine-phosphate pyrophosphorylase: A4308_08225.
(9) Thiamin monophosphate => Thiamin diphosphate. ATP + Thiamin monophosphate <=> ADP + Thiamin diphosphate (R00617, EC 2.7.4.16). Catalysed by thiamine-monophosphate kinase: A4308_08830.

## Reaction sequence 4
(1) Chorismate <=> 4-Hydroxybenzoate. Reaction R01302 (ubiC), as in step 1 of reaction sequence 2.
(2) 4-Hydroxybenzoate + all-trans-Polyprenyl diphosphate => 4-Hydroxy-3-polyprenylbenzoate. Reaction R05000 (ubiA), as in step 2 of reaction sequence 2.
(3) 4-Hydroxy-3-polyprenylbenzoate => 2-Polyprenylphenol. Reaction R04985 (A4308_06060, A4308_02390, A4308_20295), as in step 3 of reaction sequence 2.
(4) 2-Polyprenylphenol => 2-Polyprenyl-6-hydroxyphenol. 2-Polyprenylphenol + Prephenate + Acceptor <=> 2-Polyprenyl-6-hydroxyphenol + Phenylpyruvate + CO2 + Reduced acceptor (R13439, EC 1.97.1.15). Catalysed by 2-(all-trans-polyprenyl)phenol 6-hydroxylase (prephenate) UbiU: A4308_04180; 2-(all-trans-polyprenyl)phenol 6-hydroxylase (prephenate) UbiV: A4308_04185.
(5) 2-Polyprenyl-6-hydroxyphenol => 2-Polyprenyl-6-methoxyphenol. Reaction R08769 (A4308_19960), as in step 5 of reaction sequence 2.
(6) 2-Polyprenyl-6-methoxyphenol => 2-Methoxy-6-all-trans-polyprenyl-1,4-benzoquinol. 2-Polyprenyl-6-methoxyphenol + Prephenate + Acceptor <=> 2-Methoxy-6-all-trans-polyprenyl-1,4-benzoquinol + Phenylpyruvate + CO2 + Reduced acceptor (R13440, EC 1.97.1.15). Catalysed by 2-(all-trans-polyprenyl)phenol 6-hydroxylase (prephenate) UbiU: A4308_04180; 2-(all-trans-polyprenyl)phenol 6-hydroxylase (prephenate) UbiV: A4308_04185.
(7) 2-Methoxy-6-all-trans-polyprenyl-1,4-benzoquinol => 5-Methoxy-2-methyl-3-(all-trans-polyprenyl)benzene-1,4-diol. Reaction R09737 (ubiE), as in step 7 of reaction sequence 2.
(8) 5-Methoxy-2-methyl-3-(all-trans-polyprenyl)benzene-1,4-diol => 3-Demethylubiquinol. 5-Methoxy-2-methyl-3-(all-trans-polyprenyl)benzene-1,4-diol + Prephenate + Acceptor <=> 3-Demethylubiquinol + Phenylpyruvate + CO2 + Reduced acceptor (R13441, EC 1.97.1.15). Catalysed by 2-(all-trans-polyprenyl)phenol 6-hydroxylase (prephenate) UbiU: A4308_04180; 2-(all-trans-polyprenyl)phenol 6-hydroxylase (prephenate) UbiV: A4308_04185.
(9) 3-Demethylubiquinol => Ubiquinol. Reaction R12657 (A4308_19960), as in step 9 of reaction sequence 2.

## Reaction sequence 5
(1) Pimeloyl-[acyl-carrier protein] => 8-Amino-7-oxononanoate. Pimeloyl-[acyl-carrier protein] + L-Alanine <=> 8-Amino-7-oxononanoate + Acyl-carrier protein + CO2 (R10124, EC 2.3.1.47). Catalysed by 8-amino-7-oxononanoate synthase: A4308_10610.
(2) New starting compound: Pimeloyl-CoA => 8-Amino-7-oxononanoate. Pimeloyl-CoA + L-Alanine <=> 8-Amino-7-oxononanoate + CoA + CO2 (R03210, EC 2.3.1.47). Catalysed by 8-amino-7-oxononanoate synthase: A4308_10610.
(3) 8-Amino-7-oxononanoate => 7,8-Diaminononanoate. S-Adenosyl-L-methionine + 8-Amino-7-oxononanoate <=> S-Adenosyl-4-methylthio-2-oxobutanoate + 7,8-Diaminononanoate (R03231, EC 2.6.1.62). Catalysed by adenosylmethionine---8-amino-7-oxononanoate aminotransferase: A4308_10600.
(4) 7,8-Diaminononanoate => Dethiobiotin. ATP + 7,8-Diaminononanoate + CO2 <=> ADP + Orthophosphate + Dethiobiotin (R03182, EC 6.3.3.3). Catalysed by dethiobiotin synthetase: bioD (A4308_10620), A4308_14690.
(5) Dethiobiotin => Biotin. Dethiobiotin + Sulfur donor + 2 S-Adenosyl-L-methionine + 2 e- + 2 H+ <=> Biotin + 2 L-Methionine + 2 5'-Deoxyadenosine (R01078, EC 2.8.1.6). Catalysed by biotin synthase: A4308_10605.

## Reaction sequence 6
(1) GTP => (8S)-3',8-Cyclo-7,8-dihydroguanosine 5'-triphosphate. GTP + S-Adenosyl-L-methionine + Reduced acceptor <=> (8S)-3',8-Cyclo-7,8-dihydroguanosine 5'-triphosphate + 5'-Deoxyadenosine + L-Methionine + Acceptor (R09394, EC 4.1.99.22). Catalysed by GTP 3',8-cyclase: moaA (A4308_10640).
(2) (8S)-3',8-Cyclo-7,8-dihydroguanosine 5'-triphosphate => Precursor Z. (8S)-3',8-Cyclo-7,8-dihydroguanosine 5'-triphosphate + H2O <=> Precursor Z + Diphosphate (R11372, EC 4.6.1.17). Catalysed by cyclic pyranopterin monophosphate synthase: moaC (A4308_10650).
(3) Precursor Z => Molybdopterin. Precursor Z + 2 Thiocarboxy-[sulfur-carrier protein] <=> Molybdopterin + 2 Sulfur-carrier protein (R09395, EC 2.8.1.12). Catalysed by molybdopterin synthase catalytic subunit: moaE (A4308_10660).
(4) Molybdopterin => Adenylated molybdopterin. ATP + Molybdopterin <=> Diphosphate + Adenylated molybdopterin (R09726, EC 2.7.7.75). Catalysed by molybdopterin adenylyltransferase: A4308_10645.
(5) Adenylated molybdopterin => Molybdoenzyme molybdenum cofactor. Adenylated molybdopterin + Molybdate <=> Molybdoenzyme molybdenum cofactor + AMP + H2O (R09735, EC 2.10.1.1). Catalysed by molybdopterin molybdotransferase: A4308_10990.

## Reaction sequence 7
(1) IMP => N6-(1,2-Dicarboxyethyl)-AMP. GTP + IMP + L-Aspartate <=> GDP + Orthophosphate + N6-(1,2-Dicarboxyethyl)-AMP (R01135, EC 6.3.4.4). Catalysed by adenylosuccinate synthase: A4308_00755.
(2) N6-(1,2-Dicarboxyethyl)-AMP => AMP. N6-(1,2-Dicarboxyethyl)-AMP <=> Fumarate + AMP (R01083, EC 4.3.2.2). Catalysed by adenylosuccinate lyase: A4308_13475.
(3) AMP => ADP. ATP + AMP <=> 2 ADP (R00127, EC 2.7.4.3). Catalysed by adenylate kinase: adk (A4308_09185).
(4) ADP => ATP. ATP + NDP <=> ADP + Nucleoside triphosphate (R00331, EC 2.7.4.6). Catalysed by nucleoside-diphosphate kinase: A4308_21150.

## Reaction sequence 8
(1) Octanoyl-[acp] => [Lipoyl-carrier protein E2]-N6-octanoyl-L-lysine. Octanoyl-[acp] + Lipoyl-carrier protein E2 <=> [Lipoyl-carrier protein E2]-N6-octanoyl-L-lysine + Acyl-carrier protein (R12427, EC 2.3.1.181). Catalysed by lipoyl(octanoyl) transferase: A4308_10025.
(2) [Lipoyl-carrier protein E2]-N6-octanoyl-L-lysine => Enzyme N6-(dihydrolipoyl)lysine. [Lipoyl-carrier protein E2]-N6-octanoyl-L-lysine + [Fe-S] cluster scaffold protein carrying a [4Fe-4S]2+ cluster + 2 S-Adenosyl-L-methionine + 2 Reduced [2Fe-2S] ferredoxin + 8 H+ <=> Enzyme N6-(dihydrolipoyl)lysine + [Fe-S] cluster scaffold protein + 2 Hydrogen sulfide + 4 Fe2+ + 2 L-Methionine + 2 5'-Deoxyadenosine + 2 Oxidized [2Fe-2S] ferredoxin (R12423, EC 2.8.1.8). Catalysed by lipoyl synthase: A4308_10015.
(3) From the substrate of step 1: Octanoyl-[acp] => [Glycine cleavage system H]-N6-octanoyl-L-lysine. Octanoyl-[acp] + Glycine cleavage system H <=> [Glycine cleavage system H]-N6-octanoyl-L-lysine + Acyl-carrier protein (R12428, EC 2.3.1.181). Catalysed by lipoyl(octanoyl) transferase: A4308_10025.
(4) [Glycine cleavage system H]-N6-octanoyl-L-lysine => Dihydrolipoylprotein. [Glycine cleavage system H]-N6-octanoyl-L-lysine + [Fe-S] cluster scaffold protein carrying a [4Fe-4S]2+ cluster + 2 S-Adenosyl-L-methionine + 2 Reduced [2Fe-2S] ferredoxin + 8 H+ <=> Dihydrolipoylprotein + [Fe-S] cluster scaffold protein + 2 Hydrogen sulfide + 4 Fe2+ + 2 L-Methionine + 2 5'-Deoxyadenosine + 2 Oxidized [2Fe-2S] ferredoxin (R12424, EC 2.8.1.8). Catalysed by lipoyl synthase: A4308_10015.

## Reaction sequence 9
(1) L-Glutamate => gamma-L-Glutamyl-L-cysteine. ATP + L-Glutamate + L-Cysteine <=> ADP + Orthophosphate + gamma-L-Glutamyl-L-cysteine (R00894, EC 6.3.2.2). Catalysed by glutamate---cysteine ligase: A4308_02100.
(2) gamma-L-Glutamyl-L-cysteine => Glutathione. ATP + gamma-L-Glutamyl-L-cysteine + Glycine <=> ADP + Orthophosphate + Glutathione (R00497, EC 6.3.2.3). Catalysed by glutathione synthase: A4308_03240.

## Reaction sequence 10 (genes listed for only part of it)
(1) L-Glutamate => L-Glutamyl-tRNA(Glu). tRNA(Glu) + L-Glutamate + ATP <=> L-Glutamyl-tRNA(Glu) + Diphosphate + AMP (R05578, EC 6.1.1.17). Catalysed by glutamyl-tRNA synthetase: gltX (A4308_20645).
(2) L-Glutamyl-tRNA(Glu) => (S)-4-Amino-5-oxopentanoate. L-Glutamyl-tRNA(Glu) + NADPH + H+ <=> (S)-4-Amino-5-oxopentanoate + tRNA(Glu) + NADP+ (R04109, EC 1.2.1.70). Catalysed by glutamyl-tRNA reductase: hemA (A4308_17350).
(3) (S)-4-Amino-5-oxopentanoate => 5-Aminolevulinate. Reaction R02272. No gene is listed for this step.
(4) 5-Aminolevulinate => Porphobilinogen. 2 5-Aminolevulinate <=> Porphobilinogen + 2 H2O (R00036, EC 4.2.1.24). Catalysed by porphobilinogen synthase: A4308_08595.
(5) Porphobilinogen => Hydroxymethylbilane. 4 Porphobilinogen + H2O <=> Hydroxymethylbilane + 4 Ammonia (R00084, EC 2.5.1.61). Catalysed by hydroxymethylbilane synthase: hemC (A4308_06260).
(6) Hydroxymethylbilane => Uroporphyrinogen III. Hydroxymethylbilane <=> Uroporphyrinogen III + H2O (R03165, EC 4.2.1.75). Catalysed by uroporphyrinogen-III synthase: hemD (A4308_06265).
(7) Uroporphyrinogen III => Coproporphyrinogen III. Uroporphyrinogen III <=> Coproporphyrinogen III + 4 CO2 (R03197, EC 4.1.1.37). Catalysed by uroporphyrinogen decarboxylase: hemE (A4308_08245).
(8) Coproporphyrinogen III => Protoporphyrinogen IX. Coproporphyrinogen III + Oxygen <=> Protoporphyrinogen IX + 2 CO2 + 2 H2O (R03220, EC 1.3.3.3). Catalysed by coproporphyrinogen III oxidase: A4308_20800. Alternatively: Coproporphyrinogen III + 2 S-Adenosyl-L-methionine <=> Protoporphyrinogen IX + 2 CO2 + 2 L-Methionine + 2 5'-Deoxyadenosine (R06895, EC 1.3.98.3). Catalysed by oxygen-independent coproporphyrinogen III oxidase: A4308_06945.
(9) Protoporphyrinogen IX => Protoporphyrin. Protoporphyrinogen IX + 3 Quinone <=> Protoporphyrin + 3 Hydroquinone (R09489, EC 1.3.5.3). Catalysed by menaquinone-dependent protoporphyrinogen oxidase: hemG (A4308_06025).
(10) Protoporphyrin => Heme. Protoporphyrin + Fe2+ <=> Heme + 2 H+ (R00310, EC 4.98.1.1). Catalysed by protoporphyrin/coproporphyrin ferrochelatase: A4308_09190.

## Reaction sequence 11 (genes listed for only part of it)
(1) Malonyl-[acyl-carrier protein] => Malonyl-[acp] methyl ester. S-Adenosyl-L-methionine + Malonyl-[acyl-carrier protein] <=> S-Adenosyl-L-homocysteine + Malonyl-[acp] methyl ester (R09543, EC 2.1.1.197). Catalysed by malonyl-CoA O-methyltransferase: A4308_10615.
(2) Malonyl-[acp] methyl ester => 3-Ketoglutaryl-[acp] methyl ester. Malonyl-[acp] methyl ester + Malonyl-[acyl-carrier protein] <=> 3-Ketoglutaryl-[acp] methyl ester + CO2 + Acyl-carrier protein (R10115, EC 2.3.1.179, 2.3.1.41). Catalysed by 3-oxoacyl-[acyl-carrier-protein] synthase I: A4308_20355; 3-oxoacyl-[acyl-carrier-protein] synthase II: A4308_13260, A4308_19045.
(3) 3-Ketoglutaryl-[acp] methyl ester => 3-Hydroxyglutaryl-[acp] methyl ester. 3-Ketoglutaryl-[acp] methyl ester + NADPH + H+ <=> 3-Hydroxyglutaryl-[acp] methyl ester + NADP+ (R10116, EC 1.1.1.100). Catalysed by 3-oxoacyl-[acyl-carrier protein] reductase: A4308_09855, fabG (A4308_13250).
(4) 3-Hydroxyglutaryl-[acp] methyl ester => Enoylglutaryl-[acp] methyl ester. Reaction R10117. No gene is listed for this step.
(5) Enoylglutaryl-[acp] methyl ester => Glutaryl-[acp] methyl ester. Enoylglutaryl-[acp] methyl ester + NADPH + H+ <=> Glutaryl-[acp] methyl ester + NADP+ (R10118, EC 1.3.1.10). Catalysed by enoyl-[acyl-carrier protein] reductase I: A4308_16660.
(6) Glutaryl-[acp] methyl ester => 3-Ketopimeloyl-[acp] methyl ester. Glutaryl-[acp] methyl ester + Malonyl-[acyl-carrier protein] <=> 3-Ketopimeloyl-[acp] methyl ester + CO2 + Acyl-carrier protein (R10119, EC 2.3.1.179, 2.3.1.41). Catalysed by 3-oxoacyl-[acyl-carrier-protein] synthase I: A4308_20355; 3-oxoacyl-[acyl-carrier-protein] synthase II: A4308_13260, A4308_19045.
(7) 3-Ketopimeloyl-[acp] methyl ester => 3-Hydroxypimeloyl-[acp] methyl ester. 3-Ketopimeloyl-[acp] methyl ester + NADPH + H+ <=> 3-Hydroxypimeloyl-[acp] methyl ester + NADP+ (R10120, EC 1.1.1.100). Catalysed by 3-oxoacyl-[acyl-carrier protein] reductase: A4308_09855, fabG.
(8) 3-Hydroxypimeloyl-[acp] methyl ester => Enoylpimeloyl-[acp] methyl ester. Reaction R10121. No gene is listed for this step.

Name of this pathway: Biosynthesis of cofactors - Enterobacter sp. ODB01
KEGG pathway end01240
Class: Pathway map
